Path2Models BMID000000141270: Pyrimidine metabolism
Organism: Caulobacter crescentus (strain NA1000 / CB15N)
58 reactions and 68 genes.
The model assigns no subsystems; reactions are grouped by the KEGG pathway of their KEGG reaction, so a group may be only a fragment of its pathway. Arrows are two-way because the pipeline did not curate directions.

- UDP + ADP <=> ATP + UMP(2-) in the intracellular. ATP:UMP phosphotransferase (EC 2.7.4.14, 2.7.4.22, 2.7.4.25, 2.7.4.4), encoded by CCNA_01998 or CCNA_03703. KEGG R00158.
- uracil + 5-phosphoribosyl diphosphate <=> diphosphate(3-) + UMP(2-) in the intracellular. UMP:diphosphate phospho-alpha-D-ribosyltransferase (EC 2.4.2.9), encoded by CCNA_02351 or MetaCyc_CCNA_02351_MONOMER. KEGG R00966.
- orotate + 5-phosphoribosyl diphosphate <=> diphosphate(3-) + orotidine 5'-phosphate(3-) in the intracellular. Orotidine-5'-phosphate:diphosphate phospho-alpha-D-ribosyl-transferase (EC 2.4.2.10), encoded by CCNA_01624 or MetaCyc_CCNA_01624_MONOMER. KEGG R01870.
- H(+) + orotidine 5'-phosphate(3-) <=> CO(2) + UMP(2-) in the intracellular. orotidine-5'-phosphate carboxy-lyase (UMP-forming) (EC 4.1.1.23), encoded by CCNA_00104 or MetaCyc_CCNA_00104_MONOMER. KEGG R00965.
- H2O + UMP(2-) <=> uridine + phosphate in the intracellular. Uridine 5'-monophosphate phosphohydrolase (EC 3.1.3.1, 3.1.3.2, 3.1.3.25, 3.1.3.31, 3.1.3.5, 3.1.4.16), encoded by CCNA_02077. KEGG R00963.
- H(+) + H2O + cytidine <=> NH4(+) + uridine in the intracellular. Cytidine aminohydrolase (EC 3.5.4.5), encoded by CCNA_03107 or MetaCyc_CCNA_03107_MONOMER. KEGG R01878.
- H(+) + H2O + CTP(3-) <=> UTP (3-) + NH4(+) in the intracellular. CTP aminohydrolase (EC 3.5.4.13), encoded by CCNA_02320. KEGG R00568.
- 2 H(+) + CTP(3-) + ADP + phosphate <=> UTP (3-) + NH4(+) + ATP in the intracellular. UTP:ammonia ligase (ADP-forming) (EC 6.3.4.2), encoded by CCNA_01791. KEGG R00571.
- H(+) + H2O + dCTP(3-) <=> NH4(+) + dUTP(3-) in the intracellular. dCTP aminohydrolase (EC 3.5.4.13, 3.5.4.14), encoded by CCNA_02320 or MetaCyc_CCNA_02320_MONOMER. KEGG R02325.
- H2O + dUTP(3-) <=> H(+) + diphosphate(3-) + dUMP in the intracellular. dUTP nucleotidohydrolase (EC 3.6.1.19, 3.6.1.23), encoded by CCNA_03828 or CCNA_00145 or MetaCyc_CCNA_03828_MONOMER. KEGG R02100.
- dUDP + ADP <=> dUMP + ATP in the intracellular. ATP:dUMP phosphotransferase (EC 2.7.4.14, 2.7.4.22, 2.7.4.25, 2.7.4.4, 2.7.4.9, 2.7.4.-), encoded by CCNA_01900. KEGG R02098.
- (6R)-5,10-methylenetetrahydrofolate + dUMP <=> dTMP + dihydrofolate(2-) in the intracellular. 5,10-Methylenetetrahydrofolate:dUMP C-methyltransferase (EC 2.1.1.45), encoded by CCNA_02208 or MetaCyc_CCNA_02208_MONOMER. KEGG R02101.
- dTDP + ADP <=> dTMP + ATP in the intracellular. ATP:dTMP phosphotransferase (EC 2.7.4.12, 2.7.4.9), encoded by CCNA_01900 or MetaCyc_CCNA_01900_MONOMER or MetaCyc_CCNA_01910_MONOMER. KEGG R02094.
- H2O + dTMP <=> thymidine + phosphate in the intracellular. Thymidylate 5'-phosphohydrolase (EC 3.1.3.35, 3.1.3.5), encoded by CCNA_02077. KEGG R01569.
- H(+) + dTMP + ADP <=> ATP + thymidine in the intracellular. ATP:thymidine 5'-phosphotransferase (EC 2.7.1.21), no gene assigned. KEGG R01567.
- thymidine + phosphate <=> thymine + 2-deoxy-alpha-D-ribose 1-phosphate(2-) in the intracellular. thymidine:phosphate deoxy-alpha-D-ribosyltransferase (EC 2.4.2.2, 2.4.2.4), no gene assigned. KEGG R01570.
- diphosphate(3-) + A 3'-phosphopolynucleotide <=> UTP (3-) + A 3'-phosphopolynucleotide in the intracellular. UTP:RNA uridylyltransferase (EC 2.7.7.48, 2.7.7.52, 2.7.7.6), encoded by CCNA_00536 or CCNA_00537 or rpoA or CCNA_01621. KEGG R00443.
- UDP + A 3'-phosphopolynucleotide <=> A 3'-phosphopolynucleotide + phosphate in the intracellular. polyribonucleotide:phosphate uridylyltransferase (EC 2.7.7.8), encoded by pnp. KEGG R00438.
- A 3'-phosphopolynucleotide + CTP(3-) <=> diphosphate(3-) + A 3'-phosphopolynucleotide in the intracellular. CTP:RNA cytidylyltransferase (DNA-directed) (EC 2.7.7.48, 2.7.7.6), encoded by CCNA_00536 or CCNA_00537 or rpoA or CCNA_01621. KEGG R00442.
- CDP + A 3'-phosphopolynucleotide <=> A 3'-phosphopolynucleotide + phosphate in the intracellular. polyribonucleotide:phosphate cytidylyltransferase (EC 2.7.7.8), encoded by pnp. KEGG R00440.
- diphosphate(3-) + DNA <=> dCTP(3-) + DNA in the intracellular. Deoxycytidine triphosphate:DNA deoxynucleotidyltransferase (DNA-directed) (EC 2.7.7.7), encoded by dnaQ or CCNA_00155 or dnaX or CCNA_01591 or CCNA_01764 or CCNA_01899 or dnaE or CCNA_03577 or CCNA_03867. KEGG R00377.
- H(+) + ATP + dCDP <=> dCTP(3-) + ADP in the intracellular. ATP:dCDP phosphotransferase (EC 2.7.4.6), encoded by CCNA_01770 or MetaCyc_CCNA_01327_MONOMER or MetaCyc_CCNA_01770_MONOMER. KEGG R02326.
- diphosphate(3-) + DNA <=> dTTP(3-) + DNA in the intracellular. deoxythymidine triphosphate:DNA deoxynucleotidyltransferase (DNA-directed) (EC 2.7.7.7), encoded by dnaQ or CCNA_00155 or dnaX or CCNA_01591 or CCNA_01764 or CCNA_01899 or dnaE or CCNA_03577 or CCNA_03867. KEGG R00378.
- H(+) + dTDP + ATP <=> dTTP(3-) + ADP in the intracellular. ATP:dTDP phosphotransferase (EC 2.7.4.6), encoded by CCNA_01770 or MetaCyc_CCNA_01327_MONOMER or MetaCyc_CCNA_01770_MONOMER. KEGG R02093.
- H(+) + diphosphate(3-) + UMP(2-) <=> UTP (3-) + H2O in the intracellular. Uridine triphosphate pyrophosphohydrolase (EC 3.1.3.31, 3.1.4.1, 3.6.1.19, 3.6.1.23, 3.6.1.8, 3.6.1.9), encoded by CCNA_01821 or CCNA_00145. KEGG R00662.
- H(+) + UDP + ATP <=> UTP (3-) + ADP in the intracellular. ATP:UDP phosphotransferase (EC 2.7.4.6), encoded by CCNA_01770 or MetaCyc_CCNA_01327_MONOMER or MetaCyc_CCNA_01770_MONOMER. KEGG R00156.
- 2 H(+) + CTP(3-) + ADP + L-glutamate + phosphate <=> UTP (3-) + H2O + ATP + L-glutamine zwitterion in the intracellular. UTP:L-glutamine amido-ligase (ADP-forming) (EC 6.3.4.2), encoded by CCNA_01791 or MetaCyc_CCNA_01791_MONOMER. KEGG R00573.
- H2O + 2 ATP + L-glutamine zwitterion + bicarbonate <=> 2 H(+) + carbamoyl phosphate(2-) + 2 ADP + L-glutamate + phosphate in the intracellular. hydrogen-carbonate:L-glutamine amido-ligase (ADP-forming, carbamate-phosphorylating) (EC 6.3.5.5), encoded by CCNA_02925 or CCNA_02994 or MetaCyc_CCNA_02925_MONOMER or MetaCyc_CCNA_02994_MONOMER. KEGG R00575.
- H(+) + N-carbamoyl-L-aspartate(2-) + phosphate <=> carbamoyl phosphate(2-) + L-aspartate(1-) in the intracellular. carbamoyl-phosphate:L-aspartate carbamoyltransferase (EC 2.1.3.2), encoded by CCNA_02525 or MetaCyc_CCNA_02525_MONOMER. KEGG R01397.
- H2O + CTP(3-) <=> H(+) + diphosphate(3-) + CMP in the intracellular. CTP diphosphohydrolase (diphosphate-forming) (EC 3.6.1.-, 3.6.1.19, 3.6.1.8), encoded by CCNA_01821. KEGG R00515.
- H(+) + ATP + dUDP <=> dUTP(3-) + ADP in the intracellular. ATP:dUDP phosphotransferase (EC 2.7.4.6), encoded by CCNA_01770 or MetaCyc_CCNA_01327_MONOMER or MetaCyc_CCNA_01770_MONOMER. KEGG R02331.
- H(+) + H2O + 2'-deoxycytidine <=> NH4(+) + 2'-deoxyuridine in the intracellular. Deoxycytidine aminohydrolase (EC 3.5.4.14, 3.5.4.5), encoded by CCNA_03107. KEGG R02485.
- H(+) + H2O + (Z)-3-aminoacrylate <=> NH4(+) + 3-oxopropanoate in the intracellular. R09983 (EC 3.5.1.-), encoded by CCNA_02887. KEGG R09983.
- H(+) + 3-oxopropanoate + NADPH <=> NADP(+) + 3-hydroxypropanoate in the intracellular. 3-hydroxypropionate:NADP+ oxidoreductase (EC 1.1.1.-, 1.1.1.298), encoded by CCNA_00059. KEGG R09289.
- H(+) + thioredoxin disulfide + NADPH <=> thioredoxin + NADP(+) in the intracellular. NADPH:oxidized-thioredoxin oxidoreductase (EC 1.6.4.5, 1.8.1.9), encoded by trxR or MetaCyc_CCNA_02964_MONOMER. KEGG R02016.
- thioredoxin + UDP <=> thioredoxin disulfide + H2O + dUDP in the intracellular. 2'-Deoxyuridine 5'-diphosphate:oxidized-thioredoxin 2'-oxidoreductase (EC 1.17.4.1), encoded by nrdB or nrdJ or nrdE or MetaCyc_CCNA_03607_MONOMER or MetaCyc_CCNA_00261_MONOMER. KEGG R02018.
- thioredoxin + CDP <=> thioredoxin disulfide + H2O + dCDP in the intracellular. 2'-Deoxycytidine diphosphate:oxidized-thioredoxin 2'-oxidoreductase (EC 1.17.4.1), encoded by nrdB or nrdJ or nrdE or MetaCyc_CCNA_03607_MONOMER or MetaCyc_CCNA_00261_MONOMER. KEGG R02024.
- dCDP + ADP <=> dCMP(2-) + ATP in the intracellular. ATP:dCMP phosphotransferase (EC 2.7.4.14, 2.7.4.25, 2.7.4.-), encoded by CCNA_03703 or MetaCyc_CCNA_03703_MONOMER. KEGG R01665.
- H2O + dCMP(2-) <=> 2'-deoxycytidine + phosphate in the intracellular. 2'-Deoxycytidine 5'-monophosphate phosphohydrolase (EC 3.1.3.-, 3.1.3.5), encoded by CCNA_02077. KEGG R01664.
- H2O + dCDP <=> H(+) + dCMP(2-) + phosphate in the intracellular. dCDP nucleotidohydrolase (EC 3.6.1.12, 3.6.1.15, 3.6.1.19, 3.6.1.6, 3.6.1.9), encoded by CCNA_03703. KEGG R01667.
- H(+) + H2O + cytosine <=> NH4(+) + uracil in the intracellular. Cytosine aminohydrolase (EC 3.5.4.1), no gene assigned. KEGG R00974.
- H(+) + (Z)-3-ureidoacrylate peracid + flavin mononucleotide <=> uracil + FMNH2 + dioxygen in the intracellular. uracil,FMNH2:oxygen oxidoreductase (uracil hydroxylating, ring-opening) (EC 1.14.99.46), encoded by CCNA_01227 or CCNA_02888. KEGG R09936.
- uridine + phosphate <=> uracil + alpha-D-ribose 1-phosphate(2-) in the intracellular. Uridine:phosphate alpha-D-ribosyltransferase (EC 2.4.2.2, 2.4.2.3), no gene assigned. KEGG R01876.
- H(+) + ADP + UMP(2-) <=> uridine + ATP in the intracellular. ATP:uridine 5'-phosphotransferase (EC 2.7.1.48), no gene assigned. KEGG R00964.
- H(+) + uridine + GTP <=> H(+) + GDP(2-) + UMP(2-) in the intracellular. GTP:uridine 5'-phosphotransferase (EC 2.7.1.48), no gene assigned. KEGG R00968.
- H(+) + cytidine + GTP <=> H(+) + GDP(2-) + CMP in the intracellular. GTP:cytidine 5'-phosphotransferase (EC 2.7.1.-, 2.7.1.48), no gene assigned. KEGG R00517.
- H2O + UDP-D-glucose(2-) <=> 2 H(+) + UMP(2-) + alpha-D-glucose 1-phosphate(2-) in the intracellular. UDP-glucose glucophosphohydrolase (EC 3.6.1.45, 3.6.1.8, 3.6.1.9), encoded by CCNA_01821. KEGG R00287.
- orotate + succinate(2-) <=> (S)-dihydroorotate + fumarate(2-) in the intracellular. (S)-dihydroorotate:fumarate oxidoreductase (EC 1.3.98.1), encoded by CCNA_00562. KEGG R01867.
- H2O + (S)-dihydroorotate <=> H(+) + N-carbamoyl-L-aspartate(2-) in the intracellular. (S)-dihydroorotate amidohydrolase (EC 3.5.2.3), encoded by CCNA_00392 or CCNA_02526 or MetaCyc_CCNA_00392_MONOMER or MetaCyc_CCNA_02050_MONOMER or MetaCyc_CCNA_02051_MONOMER or MetaCyc_CCNA_02526_MONOMER. KEGG R01993.
- orotate + a quinol <=> a quinone + (S)-dihydroorotate in the intracellular. (S)-dihydroorotate:quinone oxidoreductase (EC 1.3.5.2), encoded by CCNA_00562. KEGG R01868.
- H(+) + NADH(2-) + orotate <=> (S)-dihydroorotate + NAD(+) in the intracellular. (S)-dihydroorotate:NAD+ oxidoreductase (EC 1.3.1.14, 1.3.3.2, 1.3.99.11), encoded by CCNA_00562. KEGG R01869.
- H(+) + CDP + ATP <=> CTP(3-) + ADP in the intracellular. ATP:CDP phosphotransferase (EC 2.7.4.3, 2.7.4.6), encoded by CCNA_01770 or MetaCyc_CCNA_01327_MONOMER or MetaCyc_CCNA_01770_MONOMER. KEGG R00570.
- CDP + ADP <=> ATP + CMP in the intracellular. ATP:CMP phosphotransferase (EC 2.7.4.14, 2.7.4.25, 2.7.4.3), encoded by CCNA_03703 or MetaCyc_CCNA_03703_MONOMER. KEGG R00512.
- H2O + CMP <=> cytidine + phosphate in the intracellular. Cytidine-5'-monophosphate phosphohydrolase (EC 3.1.3.1, 3.1.3.2, 3.1.3.5), encoded by CCNA_02077. KEGG R00511.
- H(+) + CMP + ADP <=> ATP + cytidine in the intracellular. ATP:cytidine 5'-phosphotransferase (EC 2.7.1.-, 2.7.1.48, 2.7.1.76), no gene assigned. KEGG R00513.
- H2O + (Z)-3-ureidoacrylate peracid <=> H(+) + (Z)-3-aminoperacrylic acid + carbamate in the intracellular. (Z)-3-ureidoacrylate-peracid amidohydrolase (EC 3.5.1.-, 3.5.1.110), encoded by CCNA_02885. KEGG R09947.
- (Z)-3-aminoperacrylic acid <=> (Z)-3-aminoacrylate in the intracellular. R09982, encoded by CCNA_02886. KEGG R09982.
- H2O + (Z)-3-ureidoacrylate <=> H(+) + (Z)-3-aminoacrylate + carbamate in the intracellular. Ureidoacrylate amidohydrolase (EC 3.5.1.110), encoded by CCNA_02885. KEGG R09980.

Genes: nrdB, nrdJ, nrdE, MetaCyc_CCNA_03607_MONOMER, MetaCyc_CCNA_00261_MONOMER, CCNA_01998, CCNA_03703, CCNA_02925, CCNA_02994, MetaCyc_CCNA_02925_MONOMER, MetaCyc_CCNA_02994_MONOMER, CCNA_02525, MetaCyc_CCNA_02525_MONOMER, CCNA_00392, CCNA_02526, MetaCyc_CCNA_00392_MONOMER, MetaCyc_CCNA_02050_MONOMER, MetaCyc_CCNA_02051_MONOMER, MetaCyc_CCNA_02526_MONOMER, CCNA_00562, CCNA_01624, MetaCyc_CCNA_01624_MONOMER, pnp, CCNA_00536, CCNA_00537, rpoA, CCNA_01621, CCNA_01770, MetaCyc_CCNA_01327_MONOMER, MetaCyc_CCNA_01770_MONOMER, CCNA_02320, CCNA_01791, MetaCyc_CCNA_01791_MONOMER, CCNA_02351, MetaCyc_CCNA_02351_MONOMER, CCNA_02077, MetaCyc_CCNA_03703_MONOMER, CCNA_03107, MetaCyc_CCNA_03107_MONOMER, trxR, MetaCyc_CCNA_02964_MONOMER, MetaCyc_CCNA_02320_MONOMER, dnaQ, CCNA_00155, dnaX, CCNA_01591, CCNA_01764, CCNA_01899, dnaE, CCNA_03577, CCNA_03867, CCNA_03828, CCNA_00145, MetaCyc_CCNA_03828_MONOMER, CCNA_01900, CCNA_02208, MetaCyc_CCNA_02208_MONOMER, MetaCyc_CCNA_01900_MONOMER, MetaCyc_CCNA_01910_MONOMER, CCNA_00104, MetaCyc_CCNA_00104_MONOMER, CCNA_01821, CCNA_01227, CCNA_02888, CCNA_02885, CCNA_02886, CCNA_02887, CCNA_00059